AGORA2 Streptococcus pneumoniae GA17570: NAD metabolism
Organism: Streptococcus pneumoniae GA17570
11 reactions and 9 genes.

1. NAD Kinase (NADK), EC 2.7.1.23
   ATP + Nicotinamide adenine dinucleotide -> ADP + proton + Nicotinamide adenine dinucleotide phosphate  (cytosol)
   Genes: SPAR50_RS08650
   Rhea 18632; KEGG R00104; MetaNetX MNXR101882

2. NAD kinase (dTTP) (NADK2), EC 2.7.1.23
   dTTP + Nicotinamide adenine dinucleotide -> dTDP + proton + Nicotinamide adenine dinucleotide phosphate  (cytosol)
   Genes: SPAR50_RS08650
   MetaNetX MNXR94325

3. Nicotinate-Nucleotide Diphosphorylase (Carboxylating) (NNDPR), EC 2.4.2.19
   2 proton + 5-Phospho-alpha-D-ribose 1-diphosphate + quinolinate(2-) -> Carbon dioxide + Nicotinate D-ribonucleotide + Diphosphate  (cytosol)
   Genes: 760791.3.2011.peg
   Rhea 12736; KEGG R03348; MetaNetX MNXR101980

4. Nicotinate-Nucleotide Adenylyltransferase (NNATr), EC 2.7.7.1, 2.7.7.18
   ATP + proton + Nicotinate D-ribonucleotide -> Deamino-NAD+ + Diphosphate  (cytosol)
   Genes: 760791.3.1743_4.peg
   Rhea 22863; KEGG R03005; MetaNetX MNXR101978

5. NAD synthase (nh3) (NADS1), EC 6.3.1.5, 6.3.5.1
   ATP + Deamino-NAD+ + Ammonium -> AMP + proton + Nicotinamide adenine dinucleotide + Diphosphate  (cytosol)
   Genes: 760791.3.1374.peg
   Rhea 21191; KEGG R00189; MetaNetX MNXR101897

6. Nicotinate-nucleotide dimethylbenzimidazole phosphoribosyltransferase (NNDMBRT), EC 2.4.2.21
   5,6-Dimethylbenzimidazole + Nicotinate D-ribonucleotide -> N1-(5-Phospho-alpha-D-ribosyl)-5,6-dimethylbenzimidazole + proton + Nicotinate  (cytosol)
   MetaNetX MNXR3837

7. NAPRTase (NAPRT), EC 2.4.2.11
   proton + Nicotinate + 5-Phospho-alpha-D-ribose 1-diphosphate -> Nicotinate D-ribonucleotide + Diphosphate  (cytosol)
   Genes: SPAR50_RS09925
   MetaNetX MNXR101910

8. nucleotide phosphatase (NP1_r), EC 2.4.2.1
   proton + Nicotinate + alpha-D-Ribose 1-phosphate <-> Nicotinate D-ribonucleoside + hydrogenphosphate  (cytosol)
   Genes: SPAR50_RS07240 or SPAR50_RS07255
   MetaNetX MNXR3856

9. NADH peroxidase (NPR)
   Hydrogen peroxide + proton + Nicotinamide adenine dinucleotide - reduced -> 2 Water + Nicotinamide adenine dinucleotide  (cytosol)
   Genes: SPAR50_RS10155

10. Purine-Nucleoside Phosphorylase (PNP), EC 2.4.2.-, 2.4.2.1
   hydrogenphosphate + N-Ribosylnicotinamide <-> proton + Nicotinamide + alpha-D-Ribose 1-phosphate  (cytosol)
   Genes: (SPAR50_RS07255 or SPAR50_RS07240) or SPAR50_RS07240
   KEGG R02294; MetaNetX MNXR103048

11. nicotinamidase (NNAM), EC 3.5.1.19
   Water + Nicotinamide -> Nicotinate + Ammonium  (cytosol)
   Genes: SPAR50_RS10955
   MetaNetX MNXR83458

Genes: SPAR50_RS08650, 760791.3.1374.peg, SPAR50_RS09925, SPAR50_RS10955, 760791.3.1743_4.peg, 760791.3.2011.peg, SPAR50_RS07240, SPAR50_RS07255, SPAR50_RS10155